GCA_000828055.2 (dienerlab/2026_strain_course): 2,2'-dihydroxybiphenyl degradation
Organism: an organism or community that the file does not name
4 reactions and 1 gene.

1. 2,6-Dioxo-6-phenylhexa-3-enoate benzoylhydrolase, EC 3.7.1.8
   H2O + 2,6-Dioxo-6-phenylhexa-3-enoate => H+ + Benzoate + Oxopent-4-enoate  (cytosol)
   Genes: CP010523_2_2077
   MetaNetX MNXR107612

2. 2-Hydroxy-6-oxo-6-(4'-chlorophenyl)-hexa-2,4-dienoate benzoylhydrolase, EC 3.7.1.8
   H2O + 2-Hydroxy-6-oxo-6-(4'-chlorophenyl)-hexa-2,4-dienoate => H+ + Oxopent-4-enoate + 4-Chlorobenzoate  (cytosol)
   Genes: CP010523_2_2077
   KEGG R05359; MetaNetX MNXR109510

3. 2-hydroxy-6-oxo-6-(2-hydroxyphenyl)-hexa-2,4-dienoate benzoylhydrolase, EC 3.7.1.8
   H2O + 2-Hydroxy-6-oxo-6-(2-hydroxyphenyl)-hexa-2,4-dienoate => H+ + Oxopent-4-enoate + SALC  (cytosol)
   Genes: CP010523_2_2077
   MetaNetX MNXR109511

4. 2-hydroxy-6-oxo-6-(2-hydroxyphenoxy)-hexa-2,4-dienoate benzoylhydrolase, EC 3.7.1.8
   H2O + 2-Hydroxy-6-oxo-6-(2-hydroxyphenoxy)-hexa-2,4-dienoate <=> H+ + Catechol + 2-Hydroxymuconate  (cytosol)
   Genes: CP010523_2_2077
   MetaNetX MNXR109512